Folate Metabolism in Helicobacter pylori 26695
Subsystem of Helicobacter pylori 26695 (Bhagyasri20/ScRNA_seq), a genome-scale metabolic model of Helicobacter pylori 26695. It holds 13 reactions and 12 genes.
The model file names no subsystems; reactions are grouped by the subsystem or pathway that their identifiers have in BiGG, VMH, KEGG or MetaCyc, so a group may be only a fragment of its pathway.

1. Dihydrofolate reductase (DHFOR2)
   7,8-Dihydrofolate + NADP+ ⇌ Folate + NADPH  (cytosol)
   Genes: 85962.8.peg.1288

2. 5-Formethyltetrahydrofolate Cyclo-Ligase (FTHFCL), EC 6.3.3.2
   5-formyltetrahydrofolate(2-) + ATP-energy → ADP + 5,10-Methenyltetrahydrofolate + phosphate  (cytosol)
   Genes: 85962.8.peg.795

3. Methenyltetrahydrofolate Cyclohydrolase (MTHFC), EC 1.5.1.15, 3.5.4.9
   H2O + 5,10-Methenyltetrahydrofolate ⇌ 10-Formyltetrahydrofolate + H+  (cytosol)
   Genes: 85962.8.peg.602

4. Formyltetrahydrofolate deformylase (FTHFD), EC 3.5.1.10
   10-Formyltetrahydrofolate + H2O → Formate + H+ + 5,6,7,8-Tetrahydrofolate  (cytosol)
   Genes: 85962.8.peg.1505

5. TetrahydrofolateL-glutamate gamma-ligase (ADP-forming) (FPGS_tm), EC 6.3.2.17
   ATP-energy + L-glutamate + 5,6,7,8-Tetrahydrofolate → ADP + H+ + phosphate + Tetrahydrofolyl-[Glu](2)  (cytosol)
   Genes: 85962.8.1624_11_19.peg

6. Folylpolyglutamate Synthetase (FPGS)
   ATP-energy + 4 L-glutamate + 5,6,7,8-Tetrahydrofolate → Pentaglutamyl folate (THF) + ADP + H+ + 3 H2O + phosphate  (cytosol)
   Genes: 85962.8.peg.1531

7. Folylpolyglutamate Synthetase (10Fthf) (FPGS7)
   10-Formyltetrahydrofolate + ATP-energy + 4 L-glutamate → 10-formyltetrahydrofolate-[Glu](5) + ADP + H+ + 3 H2O + phosphate  (cytosol)
   Genes: 85962.8.peg.1624

8. Methylenetetrahydrofolate Dehydrogenase (NADP) (MTHFD), EC 1.5.1.5
   5,10-Methylenetetrahydrofolate + NADP+ ⇌ 5,10-Methenyltetrahydrofolate + NADPH  (cytosol)
   Genes: 85962.8.peg.602

9. 2-amino-4-hydroxy-6-hydroxymethyldihydropteridine diphosphokinase (HPPK)
   2-Amino-4-hydroxy-6-hydroxymethyl-7,8-dihydropteridine + ATP-energy → 2-Amino-4-hydroxy-6-hydroxymethyl-7,8-dihydropteridine diphosphate + AMP + H+  (cytosol)
   Genes: 85962.8.1085.peg

10. Dihydropteroate synthase (FOLD3), EC 2.5.1.15
   2-Amino-4-hydroxy-6-hydroxymethyl-7,8-dihydropteridine diphosphate + 4-Aminobenzoate → Dihydropteroate + Diphosphate  (cytosol)
   Genes: 85962.8.1288_13.peg

11. Dihydroneopterin aldolase (DHNPA2)
   Dihydroneopterin → 6-hydroxymethyl dihydropterin + Glycolaldehyde  (cytosol)
   Genes: 85962.8.peg.1497 or 85962.8.peg.802

12. Glycolaldehyde Dehydrogenase (GCALDD), EC 1.2.1.21
   Glycolaldehyde + H2O + NAD+ → Glycolate + 2 H+ + NADH  (cytosol)

13. Meso-diaminopimelate D-dehydrogenase (DAPMDH)
   Meso-2,6-Diaminoheptanedioate + H2O + NADP+ ⇌ H+ + L-2-Amino-6-oxopimelate + NADPH + Ammonium  (cytosol)
   Genes: 85962.8.301.peg

Genes: 85962.8.peg.1505, 85962.8.peg.1288, 85962.8.1288_13.peg, 85962.8.peg.1624, 85962.8.1624_11_19.peg, 85962.8.peg.795, 85962.8.1085.peg, 85962.8.peg.602, 85962.8.peg.1497, 85962.8.peg.802, 85962.8.peg.1531, 85962.8.301.peg